blankName (saracardoso/Metabolic_Models): Butanoate metabolism
Organism: Homo sapiens
7 reactions and 18 genes.

1. MAR01436, EC 6.2.1.16
   acetoacetate + ATP + CoA → acetoacetyl-CoA + AMP + PPi  (cytosol)
   Genes: AACS
   Evidence: PMID 4073493 Closed in the default model.

2. MAR01434, EC 2.3.1.9
   acetoacetyl-CoA + CoA → 2 acetyl-CoA  (cytosol)
   Genes: ACAT2
   Evidence: PMID 10064897, 10806397, 1121274, 11330060, 15733928, 1679347, 16927236, 17236799, 1735445, 1979337, 3194209, 6131897, 6378901, 7911016, 8241273 Closed in the default model.

3. MAR03163, EC 1.3.99.3
   butyryl-CoA + FAD → crotonyl-CoA + FADH2  (mitochondria)
   Genes: ACAD10 or ACADM or ACADS or ACAD8 or ACAD9 or ACADSB or ACAD11
   Evidence: PMID 13295225, 3597357 Closed in the default model.

4. MAR07709, EC 4.2.1.55
   (R)-3-hydroxybutanoyl-CoA ⇌ crotonyl-CoA + H2O  (mitochondria)
   Genes: ECHDC2

5. MAR04461, EC 1.1.1.30
   (R)-3-hydroxybutanoate + NAD+ ⇌ acetoacetate + H+ + NADH  (mitochondria)
   Genes: BDH1 or BDH2
   Evidence: PMID 1639787, 3355176, 3705199, 475768, 719045, 7686368, 8608144, 8679568

6. MAR04604, EC 2.3.3.10
   acetoacetyl-CoA + acetyl-CoA + H2O → CoA + H+ + HMG-CoA  (peroxisome)
   Genes: HMGCS1
   Evidence: PMID 11087424, 11108725, 1358203, 7893153 Closed in the default model.

7. MAR05351, EC 1.1.1.27
   2-hydroxybutyrate + NAD+ ⇌ 2-oxobutyrate + H+ + NADH  (cytosol)
   Genes: LDHB or UEVLD or LDHC or LDHAL6A or LDHAL6B